Cardiolipin Biosynthesis CL(18:0/18:2(9Z,12Z)/22:6(4Z,7Z,10Z,13Z,16Z,19Z)/14:0) (SMP0212782)

Organism: Homo sapiens
Category: Metabolite Pathway / Metabolic

Reactions among these elements
1. Dihydroxyacetone phosphate + NADH => Glycerol 3-phosphate + NAD; catalyst: Glycerol-3-phosphate dehydrogenase [NAD(+)], cytoplasmic (GPD1)
2. LysoPA(18:0/0:0) + Linoleoyl-CoA => PA(18:0/18:2(9Z,12Z)) + Coenzyme A; catalyst: 1-Acyl-sn-glycerol-3-phosphate acyltransferase epsilon (AGPAT5)
3. Cytidine triphosphate + PA(18:0/18:2(9Z,12Z)) => Pyrophosphate + CDP-DG(18:0/18:2(9Z,12Z)); catalyst: Phosphatidate cytidylyltransferase 2 (CDS2)
4. CDP-DG(18:0/18:2(9Z,12Z)) + Glycerol 3-phosphate => PGP(18:0/18:2(9Z,12Z)) + Cytidine monophosphate; catalyst: CDP-diacylglycerol--glycerol-3-phosphate 3-phosphatidyltransferase, mitochondrial (PGS1)

Proteins
Glycerol-3-phosphate dehydrogenase [NAD(+)], cytoplasmic (GPD1, P21695); 1-Acyl-sn-glycerol-3-phosphate acyltransferase epsilon (AGPAT5, Q9NUQ2); Phosphatidate cytidylyltransferase 2 (CDS2, O95674); CDP-diacylglycerol--glycerol-3-phosphate 3-phosphatidyltransferase, mitochondrial (PGS1, Q32NB8); Phosphatidylglycerophosphatase and protein-tyrosine phosphatase 1 (PTPMT1, Q8WUK0); Cardiolipin synthase (CRLS1, Q9UJA2); Glycerol-3-phosphate acyltransferase

Genes in the diagram
GPAM

Metabolites
CDP-DG(18:0/18:2(9Z,12Z)); Coenzyme A; Cytidine monophosphate; Cytidine triphosphate; Dihydroxyacetone phosphate; Glycerol 3-phosphate; Heptadecanoyl-CoA; Hydrogen Ion; Linoleoyl-CoA; LysoPA(18:0/0:0); NAD; NADH; PA(18:0/18:2(9Z,12Z)); PG(16:0/16:0); PGP(18:0/18:2(9Z,12Z)); Phosphate; Pyrophosphate; Water

Summary
Cardiolipin (CL) is an important component of the inner mitochondrial membrane where it constitutes about 20% of the total lipid composition. It is essential for the optimal function of numerous enzymes that are involved in mitochondrial energy metabolism (Wikipedia). Cardiolipin biosynthesis occurs mainly in the mitochondria, but there also exists an alternative synthesis route for CDP-diacylglycerol that takes place in the endoplasmic reticulum. This second route may supplement this pathway. All membrane-localized enzymes are coloured dark green in the image. First, dihydroxyacetone phosphate (or glycerone phosphate) from glycolysis is used by the cytosolic enzyme glycerol-3-phosphate dehydrogenase [NAD(+)] to synthesize sn-glycerol 3-phosphate. Second, the mitochondrial outer membrane enzyme glycerol-3-phosphate acyltransferase esterifies an acyl-group to the sn-1 position of sn-glycerol 3-phosphate to form 1-acyl-sn-glycerol 3-phosphate (lysophosphatidic acid or LPA). Third, the enzyme 1-acyl-sn-glycerol-3-phosphate acyltransferase converts LPA into phosphatidic acid (PA or 1,2-diacyl-sn-glycerol 3-phosphate) by esterifying an acyl-group to the sn-2 position of the glycerol backbone. PA is then transferred to the inner mitochondrial membrane to continue cardiolipin synthesis. Fourth, magnesium-dependent phosphatidate cytidylyltransferase catalyzes the conversion of PA into CDP-diacylglycerol. Fifth, CDP-diacylglycerol--glycerol-3-phosphate 3-phosphatidyltransferase synthesizes phosphatidylglycerophosphate (PGP). Sixth, phosphatidylglycerophosphatase and protein-tyrosine phosphatase dephosphorylates PGP to form phosphatidylglycerol (PG). Last, cardiolipin synthase catalyzes the synthesis of cardiolipin by transferring a phosphatidyl group from a second CDP-diacylglycerol to PG. It requires a divalent metal cation cofactor.

References
PMID 16678169, PMID 21173190, PMID 22409430, PMID 16460752, PMID 24549054, PMID 7772607, PMID 14702039, PMID 17974005